Fatty acid elongation in Caenorhabditis elegans
Subsystem of Caenorhabditis_elegans_metabolic_network_model_iCEL1273 (ImNotaGit/MTA), a genome-scale metabolic model of Caenorhabditis elegans. It holds 30 reactions and 22 genes.

1. (S)-3-Hydroxyhexadecanoyl-CoA:NAD+ oxidoreductase
   3-Oxohexadecanoyl-CoA + H+ + NADH <=> (S)-3-Hydroxyhexadecanoyl-CoA + NAD+  (mitochondria)
   Genes: (B0272.3 or F54C8.1 or ech-8) or (ech-1.2 [T08B2.7] or ech-1.1 [ech-1])

2. (S)-3-Hydroxyhexadecanoyl-CoA hydro-lyase
   (S)-3-Hydroxyhexadecanoyl-CoA <=> H2O + trans-Hexadec-2-enoyl-CoA  (mitochondria)
   Genes: (ech-6 or ech-7) or (ech-1.2 [T08B2.7] or ech-1.1 [ech-1]) or ech-3

3. hexadecanoyl-CoA:NADP+ trans-2-oxidoreductase
   H+ + trans-Hexadec-2-enoyl-CoA + NADPH => NADP+ + Palmitoyl-CoA (n-C16:0CoA)  (mitochondria)
   Genes: mecr-1 or mecr-2 [Y48A6B.9]

4. myristoyl-CoA:acetylCoA C-myristoyltransferase
   3-Oxohexadecanoyl-CoA + CoA <=> Acetyl-CoA + Tetradecanoyl-CoA (n-C14:0CoA)  (mitochondria)
   Genes: hadb-1 [B0303.3] or acaa-2 [F53A2.7]

5. Lauroyl-CoA:acetyl-CoA C-acyltransferase
   3-Oxotetradecanoyl-CoA + CoA <=> Acetyl-CoA + Dodecanoyl-CoA (n-C12:0CoA)  (mitochondria)
   Genes: hadb-1 [B0303.3] or acaa-2 [F53A2.7]

6. Decanoyl-CoA:acetyl-CoA C-acyltransferase
   3-Oxododecanoyl-CoA + CoA <=> Acetyl-CoA + Decanoyl-CoA (n-C10:0CoA)  (mitochondria)
   Genes: hadb-1 [B0303.3] or acaa-2 [F53A2.7]

7. Octanoyl-CoA:acetyl-CoA C-acyltransferase
   3-Oxodecanoyl-CoA + CoA <=> Acetyl-CoA + Octanoyl-CoA (n-C8:0CoA)  (mitochondria)
   Genes: hadb-1 [B0303.3] or acaa-2 [F53A2.7]

8. Hexanoyl-CoA:acetyl-CoA C-acyltransferase
   3-Oxooctanoyl-CoA + CoA <=> Acetyl-CoA + Hexanoyl-CoA (n-C6:0CoA)  (mitochondria)
   Genes: hadb-1 [B0303.3] or acaa-2 [F53A2.7]

9. butanoyl-CoA:acetyl-CoA C-butanoyltransferase
   3-Oxohexanoyl-CoA + CoA <=> Acetyl-CoA + Butanoyl-CoA  (mitochondria)
   Genes: (hadb-1 [B0303.3] or acaa-2 [F53A2.7]) or (T02G5.4 or T02G5.7 or kat-1)

10. (S)-3-Hydroxytetradecanoyl-CoA:NAD+ oxidoreductase
   3-Oxotetradecanoyl-CoA + H+ + NADH <=> (S)-3-Hydroxytetradecanoyl-CoA + NAD+  (mitochondria)
   Genes: (B0272.3 or F54C8.1 or ech-8 or ech-9 or hacd-1) or (ech-1.2 [T08B2.7] or ech-1.1 [ech-1])

11. (S)-3-Hydroxytetradecanoyl-CoA hydro-lyase
   (S)-3-Hydroxytetradecanoyl-CoA <=> H2O + trans-Tetradec-2-enoyl-CoA  (mitochondria)
   Genes: (ech-6 or ech-7) or (ech-1.2 [T08B2.7] or ech-1.1 [ech-1]) or ech-3

12. trans-Tetradec-2-enoyl-CoA reductase
   H+ + NADPH + trans-Tetradec-2-enoyl-CoA => NADP+ + Tetradecanoyl-CoA (n-C14:0CoA)  (mitochondria)
   Genes: mecr-1 or mecr-2 [Y48A6B.9]

13. (S)-3-hydroxydodecanoyl-CoA:NAD+ oxidoreductase
   3-Oxododecanoyl-CoA + H+ + NADH <=> (S)-3-Hydroxydodecanoyl-CoA + NAD+  (mitochondria)
   Genes: (B0272.3 or F54C8.1 or ech-8 or ech-9 or hacd-1) or (ech-1.2 [T08B2.7] or ech-1.1 [ech-1])

14. (S)-3-Hydroxydodecanoyl-CoA hydro-lyase
   (S)-3-Hydroxydodecanoyl-CoA <=> trans-Dodec-2-enoyl-CoA + H2O  (mitochondria)
   Genes: (ech-6 or ech-7) or (ech-1.2 [T08B2.7] or ech-1.1 [ech-1]) or ech-3

15. trans-Dodec-2-enoyl-CoA reductase
   trans-Dodec-2-enoyl-CoA + H+ + NADPH => Dodecanoyl-CoA (n-C12:0CoA) + NADP+  (mitochondria)
   Genes: mecr-1 or mecr-2 [Y48A6B.9]

16. (S)-hydroxydecanoyl-CoA:NAD+ oxidoreductase
   3-Oxodecanoyl-CoA + H+ + NADH <=> (S)-3-Hydroxydecanoyl-CoA + NAD+  (mitochondria)
   Genes: (B0272.3 or F54C8.1 or ech-8 or ech-9 or hacd-1) or (ech-1.2 [T08B2.7] or ech-1.1 [ech-1])

17. (S)-Hydroxydecanoyl-CoA hydro-lyase
   (S)-3-Hydroxydecanoyl-CoA <=> trans-Dec-2-enoyl-CoA + H2O  (mitochondria)
   Genes: (ech-6 or ech-7) or (ech-1.2 [T08B2.7] or ech-1.1 [ech-1]) or ech-3

18. trans-Dec-2-enoyl-CoA reductase
   trans-Dec-2-enoyl-CoA + H+ + NADPH => Decanoyl-CoA (n-C10:0CoA) + NADP+  (mitochondria)
   Genes: mecr-1 or mecr-2 [Y48A6B.9]

19. (S)-hydroxyoctanoyl-CoA:NAD+ oxidoreductase
   3-Oxooctanoyl-CoA + H+ + NADH <=> (S)-3-Hydroxyoctanoyl-CoA + NAD+  (mitochondria)
   Genes: (B0272.3 or F54C8.1 or ech-8 or ech-9 or hacd-1) or (ech-1.2 [T08B2.7] or ech-1.1 [ech-1])

20. (S)-Hydroxyoctanoyl-CoA hydro-lyase
   (S)-3-Hydroxyoctanoyl-CoA <=> H2O + trans-Oct-2-enoyl-CoA  (mitochondria)
   Genes: (ech-6 or ech-7) or (ech-1.2 [T08B2.7] or ech-1.1 [ech-1]) or ech-3

21. trans-Oct-2-enoyl-CoA reductase
   H+ + NADPH + trans-Oct-2-enoyl-CoA => NADP+ + Octanoyl-CoA (n-C8:0CoA)  (mitochondria)
   Genes: mecr-1 or mecr-2 [Y48A6B.9]

22. (S)-hydroxyhexanoyl-CoA:NAD+ oxidoreductase
   3-Oxohexanoyl-CoA + H+ + NADH <=> (S)-3-Hydroxyhexanoyl-CoA + NAD+  (mitochondria)
   Genes: (B0272.3 or F54C8.1 or ech-8 or ech-9 or hacd-1) or (ech-1.2 [T08B2.7] or ech-1.1 [ech-1])

23. (S)-Hydroxyhexanoyl-CoA hydro-lyase
   (S)-3-Hydroxyhexanoyl-CoA <=> H2O + trans-Hex-2-enoyl-CoA  (mitochondria)
   Genes: (ech-6 or ech-7) or (ech-1.2 [T08B2.7] or ech-1.1 [ech-1]) or ech-3

24. trans-Hex-2-enoyl-CoA reductase
   H+ + trans-Hex-2-enoyl-CoA + NADPH => Hexanoyl-CoA (n-C6:0CoA) + NADP+  (mitochondria)
   Genes: mecr-1 or mecr-2 [Y48A6B.9]

25. very-long-chain 3-oxoacyl-CoA synthase
   Malonyl-CoA + Palmitoyl-CoA (n-C16:0CoA) + H+ => 3-Oxooctadecanoyl-CoA + CoA + CO2  (cytosol)
   Genes: elo-1

26. very-long-chain 3-oxoacyl-CoA reductase
   3-Oxooctadecanoyl-CoA + NADPH + H+ <=> (S)-3-Hydroxyoctadecanoyl-CoA + NADP+  (cytosol)
   Genes: let-767

27. 3-hydroxyacyl-CoA dehydratase 2
   (S)-3-Hydroxyoctadecanoyl-CoA <=> H2O + trans-Octadec-2-enoyl-CoA  (cytosol)
   Genes: hpo-8

28. very-long-chain enoyl-CoA reductase
   trans-Octadec-2-enoyl-CoA + NADPH + H+ => Stearoyl-CoA (n-C18:0CoA) + NADP+  (cytosol)
   Genes: art-1

29. merged fatty acid elongation (C18 to C24)
   9 H+ + 3 Malonyl-CoA + 6 NADPH + Stearoyl-CoA (n-C18:0CoA) => 3 CO2 + 3 CoA + 3 H2O + 6 NADP+ + Fatty acyl (C24:0) coa  (cytosol)
   Genes: elo-1 and let-767 and hpo-8 and art-1

30. Palmitoyl-CoA hydrolase
   H2O + Palmitoyl-CoA (n-C16:0CoA) => CoA + H+ + Hexadecanoate (n-C16:0)  (cytosol)
   Genes: ppt-1

Genes: ech-6, ech-7, ech-1.2, ech-1.1, ech-3, B0272.3, F54C8.1, ech-8, hadb-1, acaa-2, ech-9, hacd-1, T02G5.4, T02G5.7, kat-1, mecr-1, mecr-2, elo-1, let-767, hpo-8, art-1, ppt-1